One subsystem of KBase model GCF_000010605.1, a genome-scale metabolic model of Streptomyces griseus subsp. griseus NBRC 13350: 8 reactions and 6 genes.
The model file names no subsystems; reactions are grouped by the subsystem or pathway that their identifiers have in BiGG, VMH, KEGG or MetaCyc, so a group may be only a fragment of its pathway.

1. rxn03012, EC 3.5.99.-
   L-2-Amino-6-oxopimelate → H2O + H+ + tetrahydrodipicolinate  (cytosol)

2. Succinyl-CoA:2,3,4,5-tetrahydropyridine-2,6-dicarboxylate N-succinyltransferase, EC 2.3.1.117
   CoA + N-Succinyl-L-2-amino-6-oxopimelate → H2O + Succinyl-CoA + tetrahydrodipicolinate  (cytosol)
   Genes: SGR_RS27960

3. N-Succinyl-LL-2,6-diaminoheptanedioate amidohydrolase, EC 3.5.1.18
   H2O + N-Succinyl-L-2,6-diaminopimelate ⇌ Succinate + LL-2,6-Diaminopimelate  (cytosol)
   Genes: SGR_RS11750

4. LL-2,6-Diaminoheptanedioate 2-epimerase, EC 5.1.1.7
   LL-2,6-Diaminopimelate ⇌ meso-2,6-Diaminopimelate  (cytosol)
   Genes: SGR_RS08445

5. UDP-N-acetylmuramoyl-L-alanyl-D-glutamate:(L)-meso-2,6-diaminoheptanedioate gamma-ligase (ADP-forming), EC 6.3.2.13
   ATP + meso-2,6-Diaminopimelate + UDP-N-acetylmuramoyl-L-alanyl-D-glutamate → ADP + Phosphate + H+ + UDP-N-acetylmuramoyl-L-alanyl-D-gamma-glutamyl-meso-2-6-diaminopimelate  (cytosol)
   Genes: SGR_RS00835

6. UDP-N-acetylmuramoyl-L-alanyl-D-glutamyl-meso-2,6-diaminoheptanedioate:D-alanyl-D-alanine ligase(ADP-forming), EC 6.3.2.10, 6.3.2.15
   ATP + Ala-Ala + UDP-N-acetylmuramoyl-L-alanyl-D-gamma-glutamyl-meso-2-6-diaminopimelate → ADP + Phosphate + H+ + UDP-N-acetylmuramoyl-L-alanyl-D-glutamyl-6-carboxy-L-lysyl-D-alanyl- D-alanine  (cytosol)

7. meso-2,6-diaminoheptanedioate carboxy-lyase (L-lysine-forming), EC 4.1.1.20
   H+ + meso-2,6-Diaminopimelate → CO2 + L-Lysine  (cytosol)
   Genes: SGR_RS13220 and SGR_RS10730

8. 2,3,4,5-Tetrahydrodipicolinate:NADP+ oxidoreductase, EC 1.3.1.26
   NADPH + H+ + Dihydrodipicolinate → NADP + tetrahydrodipicolinate  (cytosol)

Genes: SGR_RS08445, SGR_RS00835, SGR_RS13220, SGR_RS10730, SGR_RS27960, SGR_RS11750

Subsystem: Lysine biosynthesis